ModelinRefCondition_2dhp (SystemsBioinformatics/cbmpy): Methionine Metabolism
Organism: an organism or community that the file does not name
5 reactions.
The model file names no subsystems; reactions are grouped by the subsystem or pathway that their identifiers have in BiGG, VMH, KEGG or MetaCyc, so a group may be only a fragment of its pathway.

reaction | equation | compartment | EC | gene rule | PMID
homoserine O-trans-acetylase | Acetyl-CoA + L-Homoserine → CoA + O Acetyl L homoserine | cytosol | 2.3.1.31 | - | -
adenosylhomocysteinase | H2O + S-Adenosyl-L-homocysteine → Adenosine + L-Homocysteine | cytosol | 3.3.1.1 | - | -
methionine synthase irreversible | L-Homocysteine + 5-Methyltetrahydrofolate → H+ + 5,6,7,8-Tetrahydrofolate + L-Methionine | cytosol | 2.1.1.13 | - | -
methionine adenosyltransferase | ATP + H2O + L-Methionine → Diphosphate + Phosphate + S-Adenosyl-L-methionine | cytosol | 2.5.1.6 | - | -
cystathionine b-lyase | H2O + L-Cystathionine → Pyruvate + L-Homocysteine + Ammonium | cytosol | 4.4.1.8 | - | -